Cyanoamino acid metabolism - Pseudoalteromonas sp. LC2018020214
KEGG pathway pslc00460
Organism: Pseudoalteromonas sp. LC2018020214 (Prokaryotes > Bacteria > other Gammaproteobacteria > Pseudoalteromonas)
The steps and any description are KEGG's general ones. This genome's genes are matched to them by orthology.
Class: Metabolism > Metabolism of other amino acids

## Reactions
* L-Aspartate => L-Asparagine. ATP + L-Aspartate + Ammonia <=> AMP + Diphosphate + L-Asparagine (R00483, EC 6.3.1.1). Catalysed by aspartate--ammonia ligase: JG479_00950.
* L-Asparagine => L-Aspartate. L-Asparagine + H2O <=> L-Aspartate + Ammonia (R00485, EC 3.5.1.1). Catalysed by L-asparaginase: ansA (JG479_07320); L-asparaginase / beta-aspartyl-peptidase: JG479_10165.
* 3-Cyano-L-alanine => gamma-Glutamyl-beta-cyanoalanine. 3-Cyano-L-alanine + L-Glutamate <=> gamma-Glutamyl-beta-cyanoalanine + H2O (R03970, EC 2.3.2.2). Catalysed by gamma-glutamyltranspeptidase / glutathione hydrolase: ggt (JG479_07950), ggt (JG479_11345).
* 3-Aminopropiononitrile => gamma-Glutamyl-beta-aminopropiononitrile. 3-Aminopropiononitrile + L-Glutamate <=> gamma-Glutamyl-beta-aminopropiononitrile + H2O (R03971, EC 2.3.2.2). Catalysed by gamma-glutamyltranspeptidase / glutathione hydrolase: ggt.
* Dhurrin => (S)-4-Hydroxymandelonitrile. Dhurrin + H2O <=> (S)-4-Hydroxymandelonitrile + beta-D-Glucose (R10035, EC 3.2.1.21). Catalysed by beta-glucosidase: JG479_08840, JG479_08860, JG479_09290, JG479_09430; beta-glucosidase: JG479_09300, JG479_09435.
* Glycine <=> L-Serine. 5,10-Methylenetetrahydrofolate + Glycine + H2O <=> Tetrahydrofolate + L-Serine (R00945, EC 2.1.2.1). Catalysed by glycine hydroxymethyltransferase: JG479_12860.
* Prunasin => Mandelonitrile. Prunasin + H2O <=> Mandelonitrile + D-Glucose (R02558, EC 3.2.1.21). Catalysed by beta-glucosidase: JG479_08840, JG479_08860, JG479_09290, JG479_09430; beta-glucosidase: JG479_09300, JG479_09435.
* Amygdalin => Prunasin. Prunasin + D-Glucose <=> Amygdalin + H2O (R02985, EC 3.2.1.21). Catalysed by beta-glucosidase: JG479_08840, JG479_08860, JG479_09290, JG479_09430; beta-glucosidase: JG479_09300, JG479_09435.
* Lotaustralin => (2R)-2-Hydroxy-2-methylbutanenitrile. Lotaustralin + H2O <=> (2R)-2-Hydroxy-2-methylbutanenitrile + beta-D-Glucose (R10039, EC 3.2.1.21). Catalysed by beta-glucosidase: JG479_08840, JG479_08860, JG479_09290, JG479_09430; beta-glucosidase: JG479_09300, JG479_09435.
* Linamarin => Acetone cyanohydrin. Linamarin + H2O <=> Acetone cyanohydrin + beta-D-Glucose (R10040, EC 3.2.1.21). Catalysed by beta-glucosidase: JG479_08840, JG479_08860, JG479_09290, JG479_09430; beta-glucosidase: JG479_09300, JG479_09435.
